bin_41 (msysbio/microbetag): Glyoxylate and dicarboxylate metabolism
Organism: an organism or community that the file does not name
8 reactions and 15 genes.
The model file names no subsystems; reactions are grouped by the subsystem or pathway that their identifiers have in BiGG, VMH, KEGG or MetaCyc, so a group may be only a fragment of its pathway.

1. (R)-Glycerate:NAD+ oxidoreductase (rxn01280_c0), EC 1.1.1.60
   Glycerate + NAD ⇌ Tartronate semialdehyde + NADH + H+  (cytosol)
   Genes: bin_41.peg.2457 or bin_41.peg.6645 or bin_41.peg.1702 or bin_41.peg.819 or bin_41.peg.5906

2. (R)-Glycerate:NADP+ oxidoreductase (rxn01281_c0), EC 1.1.1.60
   NADP + Glycerate ⇌ NADPH + H+ + Tartronate semialdehyde  (cytosol)
   Genes: bin_41.peg.2457 or bin_41.peg.6645 or bin_41.peg.1702 or bin_41.peg.819 or bin_41.peg.5906

3. isocitrate glyoxylate-lyase (succinate-forming) (rxn00336_c0), EC 4.1.3.1
   Isocitrate ⇌ Succinate + Glyoxalate  (cytosol)
   Genes: bin_41.peg.3438

4. hydrogen-peroxide:hydrogen-peroxide oxidoreductase (rxn00006_c0), EC 1.11.1.21, 1.11.1.6
   2 H2O + O2 → 2 H2O2  (cytosol)
   Genes: bin_41.peg.1616 or bin_41.peg.3022

5. 10-Formyltetrahydrofolate amidohydrolase (rxn00691_c0), EC 3.5.1.10
   H2O + 10-Formyltetrahydrofolate → Formate + H+ + Tetrahydrofolate  (cytosol)
   Genes: bin_41.peg.825

6. Formate:NAD+ oxidoreductase (rxn00371_c0), EC 1.17.1.9, 1.2.1.2
   NAD + Formate → NADH + CO2  (cytosol)
   Genes: bin_41.peg.6545 or bin_41.peg.7812 or bin_41.peg.7813

7. 2-Phosphoglycolate phosphohydrolase (rxn00980_c0), EC 3.1.3.18
   2-Phosphoglycolate + H2O → Phosphate + Glycolate  (cytosol)
   Genes: bin_41.peg.7521

8. Glycolate:oxygen 2-oxidoreductase (rxn00333_c0), EC 1.1.3.15
   Glycolate + O2 → H2O2 + Glyoxalate  (cytosol)
   Genes: bin_41.peg.2671 or bin_41.peg.1013

Genes: bin_41.peg.2457, bin_41.peg.6645, bin_41.peg.1702, bin_41.peg.819, bin_41.peg.5906, bin_41.peg.3438, bin_41.peg.1616, bin_41.peg.3022, bin_41.peg.2671, bin_41.peg.1013, bin_41.peg.825, bin_41.peg.6545, bin_41.peg.7812, bin_41.peg.7813, bin_41.peg.7521